Phenylalanine metabolism in Cellulophaga lytica DSM 7489
Subsystem of KBase model GCF_000190595.1, a genome-scale metabolic model of Cellulophaga lytica DSM 7489. It holds 4 reactions and 5 genes.
The model file names no subsystems; reactions are grouped by the subsystem or pathway that their identifiers have in BiGG, VMH, KEGG or MetaCyc, so a group may be only a fragment of its pathway.

1. L-phenylalanine carboxy-lyase (phenylethylamine-forming) (rxn00497_c0), EC 4.1.1.28, 4.1.1.53
   L-Phenylalanine + H+ => CO2 + Phenethylamine  (cytosol)
   Genes: CELLY_RS09625

2. (S)-3-hydroxyacyl-CoA:NAD+ oxidoreductase (rxn04750_c0), EC 1.1.1.157, 1.1.1.35
   NAD + 4 H+ + (3S)-3-Hydroxyadipyl-CoA <=> NADH + 3-Oxoadipyl-CoA  (cytosol)
   Genes: CELLY_RS12810

3. L-Phenylalanine:2-oxoglutarate aminotransferase (rxn00493_c0), EC 2.6.1.1, 2.6.1.5, 2.6.1.57
   2-Oxoglutarate + L-Phenylalanine <=> L-Glutamate + Phenylpyruvate  (cytosol)
   Genes: CELLY_RS09970 or hisC

4. Phenylpyruvate:oxygen oxidoreductase (hydroxylating,decarboxylating) (rxn00999_c0), EC 1.13.11.27
   O2 + Phenylpyruvate => CO2 + 2-Hydroxyphenylacetate  (cytosol)
   Genes: hppD

Genes: hppD, CELLY_RS09625, CELLY_RS12810, CELLY_RS09970, hisC